reduced_model_S11 (LewisLabUCSD/iCHO3K): genome-scale metabolic model of an organism or community that the file does not name
File reduced_model_S11.mat in the GitHub repository LewisLabUCSD/iCHO3K.

The model has 4835 reactions, 3364 metabolites and 2329 genes. Metabolites by compartment: cytosol 1146, mitochondrion 701, endoplasmic reticulum 407, peroxisome 347, extracellular space 314, lysosome 226, Golgi apparatus 153, nucleus 69, mitochondrial intermembrane space 1.

Subsystems (reactions, genes):
- FATTY ACID METABOLISM: 1271, 128
- TRANSPORT, EXTRACELLULAR: 806, 166
- TRANSPORT, MITOCHONDRIAL: 272, 62
- CHOLESTEROL METABOLISM: 182, 32
- EXTRACELLULAR EXCHANGE: 174, 0
- NUCLEOTIDE METABOLISM: 160, 139
- TRANSPORT, ENDOPLASMIC RETICULAR: 119, 35
- UNASSIGNED: 101, 508
- EXCHANGE/DEMAND/SINK: 96, 25
- KERATAN SULFATE METABOLISM: 75, 12
- BILE ACID SYNTHESIS: 70, 48
- TRANSPORT, LYSOSOMAL: 69, 14
- GLYCEROPHOSPHOLIPID METABOLISM: 68, 109
- TRANSPORT, PEROXISOMAL: 57, 25
- SPHINGOLIPID METABOLISM: 52, 103
- EICOSANOID METABOLISM: 48, 42
- FOLATE METABOLISM: 47, 11
- INOSITOL PHOSPHATE METABOLISM: 46, 99
- GLYCOSPHINGOLIPID METABOLISM: 44, 61
- CHONDROITIN SULFATE DEGRADATION: 44, 13
- CHONDROITIN SYNTHESIS: 44, 40
- TRANSPORT, GOLGI APPARATUS: 42, 37
- GLYCOLYSIS/GLUCONEOGENESIS: 38, 82
- PURINE METABOLISM: 38, 34
- TRANSPORT, NUCLEAR: 35, 3
- TYROSINE METABOLISM: 33, 38
- PENTOSE PHOSPHATE PATHWAY: 32, 30
- TRYPTOPHAN METABOLISM: 31, 54
- PYRIMIDINE METABOLISM: 31, 31
- N-GLYCAN METABOLISM: 29, 29
- ARGININE AND PROLINE METABOLISM: 28, 26
- VALINE, LEUCINE, AND ISOLEUCINE METABOLISM: 28, 37
- O-GLYCAN SYNTHESIS: 27, 60
- HEPARAN SULFATE DEGRADATION: 27, 8
- AMINOSUGAR METABOLISM: 23, 23
- NAD METABOLISM: 23, 44
- PHOSPHATIDYLINOSITOL PHOSPHATE METABOLISM: 23, 27
- GLYCINE, SERINE, ALANINE AND THREONINE METABOLISM: 22, 24
- KERATAN SULFATE SYNTHESIS: 22, 22
- LYSINE METABOLISM: 21, 49
- METHIONINE AND CYSTEINE METABOLISM: 19, 23
- CITRIC ACID CYCLE: 19, 27
- UBIQUINONE AND OTHER TERPENOID-QUINONE SYNTHESIS: 19, 7
- FRUCTOSE AND MANNOSE METABOLISM: 19, 28
- UREA CYCLE: 19, 28
- COA METABOLISM: 19, 13
- PYRUVATE METABOLISM: 19, 31
- GLUTATHIONE METABOLISM: 16, 20
- PORPHYRIN METABOLISM: 15, 15
- ANDROGEN AND ESTROGEN SYNTHESIS AND METABOLISM: 15, 32
- BLOOD GROUP SYNTHESIS: 14, 17
- STEROID METABOLISM: 13, 17
- BIOTIN METABOLISM: 12, 2
- TETRAHYDROBIOPTERIN METABOLISM: 12, 6
- ARACHIDONIC ACID METABOLISM: 12, 16
- GLYOXYLATE AND DICARBOXYLATE METABOLISM: 10, 30
- VITAMIN A METABOLISM: 10, 23
- VITAMIN B6 METABOLISM: 10, 5
- GALACTOSE METABOLISM: 10, 19
- ALANINE AND ASPARTATE METABOLISM: 9, 9
- BETA-ALANINE METABOLISM: 9, 23
- PHENYLALANINE METABOLISM: 9, 28
- GLUTAMATE METABOLISM: 8, 11
- STARCH AND SUCROSE METABOLISM: 7, 8
- GLYCEROLIPID METABOLISM: 7, 20
- INTRACELLULAR DEMAND: 7, 0
- SQUALENE AND CHOLESTEROL SYNTHESIS: 6, 7
- PROTEIN ASSEMBLY: 6, 19
- PROPANOATE METABOLISM: 6, 12
- ROS DETOXIFICATION: 6, 3
- BIOMASS: 5, 93
- HYALURONAN METABOLISM: 5, 9
- OXIDATIVE PHOSPHORYLATION: 4, 43
- BUTANOATE METABOLISM: 4, 9
- TAURINE AND HYPOTAURINE METABOLISM: 4, 5
- GLYCOSYLPHOSPHATIDYLINOSITOL-ANCHOR BIOSYNTHESIS: 4, 5
- C5-BRANCHED DIBASIC ACID METABOLISM: 4, 3
- PROTEIN DEGRADATION: 4, 1
- INTRACELLULAR SOURCE/SINK: 4, 0
- HISTIDINE METABOLISM: 3, 4
- PROTEIN MODIFICATION: 3, 199
- THIAMINE METABOLISM: 3, 1
- VITAMIN B2 METABOLISM: 3, 3
- NUCLEOTIDE SALVAGE PATHWAY: 3, 2
- CARNITINE SHUTTLE: 3, 2
- R GROUP SYNTHESIS: 3, 0
- D-ALANINE METABOLISM: 3, 3
- ASCORBATE AND ALDARATE METABOLISM: 2, 3
- VITAMIN D METABOLISM: 2, 3
- SELENOAMINO ACID METABOLISM: 2, 2
- CYTOCHROME METABOLISM: 2, 7
- METHIONINE METABOLISM: 1, 3
- PENTOSE AND GLUCURONATE INTERCONVERSIONS: 1, 2
- AMINO ACID DERIVATIVE: 1, 3
- CYSTEINE METABOLISM: 1, 1
- FATTY ACID OXIDATION: 1, 3

Biomass reaction biomass function of CHO non-producing cell line: 29.8303 atp c10h12n5o13p3 [cytosol] + 29.8303 h2o [cytosol] + 0.0954 DNA [nucleus] + 0.025686 glycogen, structure 2 (glycogenin-1,6-{7[1,4-glc], 4[1,4-glc]}) [cytosol] + 4.8676 Biomass Protein [cytosol] + rna (biomass) [cytosol] + 0.195325 Biomass Lipids [cytosol] => 29.8303 proton [cytosol] + 29.8303 phosphate [cytosol] + 29.8303 adp c10h12n5o10p2 [cytosol]